One subsystem of AGORA2 Escherichia coli O104 H4 str 2011C 3493, a genome-scale metabolic model of Escherichia coli O104 H4 str 2011C 3493, version 2.01: 204 reactions and 66 genes (part 2 of 2).

104. isotetradecanoyl-1-acylglycerol-3-phosphate O-acyltransferase, EC 2.3.1.51
   1-isotetradecanoyl-sn-glycerol 3-phosphate (12-methyl-tridecanoyl, iso-C14) + fa1coa,Iso-C14:0 CoA Isotetradecanoyl-CoA => CoA + H+ + 1,2-diisotetradecanoyl-sn-glycerol 3-phosphate (12-methyl-tridecanoyl, iso-C14)  (cytosol)
   Genes: YP_006777498.1 or O3K_03840

105. isotetradecanoyl-phosphatidate cytidylyltransferase, EC 2.7.7.41
   CTP + H+ + 1,2-diisotetradecanoyl-sn-glycerol 3-phosphate (12-methyl-tridecanoyl, iso-C14) => CDP-1,2-diisotetradecanoylglycerol (12-methyl-tridecanoyl, iso-C14) + Diphosphate  (cytosol)
   Genes: O3K_20695 or O3K_13450

106. isotetradecanoyl-CDPdiacylglycerolsn-glycerol-3-phosphate 3-phosphatidyltransferase, EC 2.7.8.5
   CDP-1,2-diisotetradecanoylglycerol (12-methyl-tridecanoyl, iso-C14) + Glycerol 3-phosphate => CMP + H+ + Phosphatidylglycerophosphate (12-methyltridecanoyl, iso-C14)  (cytosol)
   Genes: O3K_10075 or O3K_13455

107. isotetradecanoyl-Phosphatidylglycerophosphate phosphohydrolase, EC 3.1.3.27
   H2O + Phosphatidylglycerophosphate (12-methyltridecanoyl, iso-C14) => Phosphatidylglycerol (12-methyltridecanoyl, iso-C14) + phosphate  (cytosol)
   Genes: (YP_006780554.1 or O3K_19415) or (O3K_13950 or YP_006779476.1)

108. isotetradecanoyl-CDPdiacylglycerol-serine O-phosphatidyltransferase, EC 2.7.8.8
   CDP-1,2-diisotetradecanoylglycerol (12-methyl-tridecanoyl, iso-C14) + L-serine => CMP + H+ + Phosphatidylserine (12-methyl-tridecanoyl, iso-C14)  (cytosol)
   Genes: O3K_06475

109. isotetradecanoyl-phosphatidylserine decarboxylase, EC 4.1.1.65
   H+ + Phosphatidylserine (12-methyl-tridecanoyl, iso-C14) => CO2 + Phosphatidylethanolamine (12-methyl-tridecanoyl, iso-C14)  (cytosol)
   Genes: YP_006781222.1 or O3K_22830

110. isopentadecanoyl-glycerol-3-phosphate O-acyltransferase, EC 2.3.1.15
   Glycerol 3-phosphate + H+ + fa3coa,Iso-C15:0 CoA Isopentadecanoyl-CoA => 1-isopentadecanoyl-sn-glycerol 3-phosphate (13-methyl-tetradecanoyl, iso-C15) + CoA  (cytosol)
   Genes: (YP_006781379.1 or O3K_23650) or (O3K_03655 and O3K_15110)

111. isopentadecanoyl-1-acylglycerol-3-phosphate O-acyltransferase, EC 2.3.1.51
   1-isopentadecanoyl-sn-glycerol 3-phosphate (13-methyl-tetradecanoyl, iso-C15) + fa3coa,Iso-C15:0 CoA Isopentadecanoyl-CoA => CoA + H+ + 1,2-diisopentadecanoyl-sn-glycerol 3-phosphate (13-methyl-tetradecanoyl, iso-C15)  (cytosol)
   Genes: YP_006777498.1 or O3K_03840

112. isopentadecanoyl-phosphatidate cytidylyltransferase, EC 2.7.7.41
   CTP + H+ + 1,2-diisopentadecanoyl-sn-glycerol 3-phosphate (13-methyl-tetradecanoyl, iso-C15) => CDP-1,2-diisopentadecanoylglycerol (13-methyl-tetradecanoyl, iso-C15) + Diphosphate  (cytosol)
   Genes: O3K_13450 or O3K_20695

113. isopentadecanoyl-CDPdiacylglycerolsn-glycerol-3-phosphate 3-phosphatidyltransferase, EC 2.7.8.5
   CDP-1,2-diisopentadecanoylglycerol (13-methyl-tetradecanoyl, iso-C15) + Glycerol 3-phosphate => CMP + H+ + Phosphatidylglycerophosphate (13-methyltetradecanoyl, iso-C15)  (cytosol)
   Genes: O3K_10075 or O3K_13455

114. isopentadecanoyl-Phosphatidylglycerophosphate phosphohydrolase, EC 3.1.3.27
   H2O + Phosphatidylglycerophosphate (13-methyltetradecanoyl, iso-C15) => Phosphatidylglycerol (13-methyltetradecanoyl, iso-C15) + phosphate  (cytosol)
   Genes: (YP_006780554.1 or O3K_19415) or (YP_006779476.1 or O3K_13950)

115. isopentadecanoyl-CDPdiacylglycerol-serine O-phosphatidyltransferase, EC 2.7.8.8
   CDP-1,2-diisopentadecanoylglycerol (13-methyl-tetradecanoyl, iso-C15) + L-serine => CMP + H+ + Phosphatidylserine (13-methyl-tetradecanoyl, iso-C15)  (cytosol)
   Genes: O3K_06475

116. isopentadecanoyl-phosphatidylserine decarboxylase, EC 4.1.1.65
   H+ + Phosphatidylserine (13-methyl-tetradecanoyl, iso-C15) => CO2 + Phosphatidylethanolamine (13-methyl-tetradecanoyl, iso-C15)  (cytosol)
   Genes: O3K_22830 or YP_006781222.1

117. isohexadecanoyl-glycerol-3-phosphate O-acyltransferase, EC 2.3.1.15
   Glycerol 3-phosphate + H+ + fa6coa,Iso-C16:0 CoA Isohexadecanoyl-CoA => 1-isohexadecanoyl-sn-glycerol 3-phosphate (14-methyl-pentadecanoyl, iso-C16) + CoA  (cytosol)
   Genes: (YP_006781379.1 or O3K_23650) or (O3K_03655 and O3K_15110)

118. isohexadecanoyl-1-acylglycerol-3-phosphate O-acyltransferase, EC 2.3.1.51
   1-isohexadecanoyl-sn-glycerol 3-phosphate (14-methyl-pentadecanoyl, iso-C16) + fa6coa,Iso-C16:0 CoA Isohexadecanoyl-CoA => CoA + H+ + 1,2-diisohexadecanoyl-sn-glycerol 3-phosphate (14-methyl-pentadecanoyl, iso-C16)  (cytosol)
   Genes: O3K_03840 or YP_006777498.1

119. isohexadecanoyl-phosphatidate cytidylyltransferase, EC 2.7.7.41
   CTP + H+ + 1,2-diisohexadecanoyl-sn-glycerol 3-phosphate (14-methyl-pentadecanoyl, iso-C16) => CDP-1,2-diisohexadecanoylglycerol (14-methyl-pentadecanoyl, iso-C16) + Diphosphate  (cytosol)
   Genes: O3K_20695 or O3K_13450

120. isohexadecanoyl-CDPdiacylglycerolsn-glycerol-3-phosphate 3-phosphatidyltransferase, EC 2.7.8.5
   CDP-1,2-diisohexadecanoylglycerol (14-methyl-pentadecanoyl, iso-C16) + Glycerol 3-phosphate => CMP + H+ + Phosphatidylglycerophosphate (14-methylpentadecanoyl, iso-C16)  (cytosol)
   Genes: O3K_10075 or O3K_13455

121. isohexadecanoyl-Phosphatidylglycerophosphate phosphohydrolase, EC 3.1.3.27
   H2O + Phosphatidylglycerophosphate (14-methylpentadecanoyl, iso-C16) => Phosphatidylglycerol (14-methylpentadecanoyl, iso-C16) + phosphate  (cytosol)
   Genes: (O3K_19415 or YP_006780554.1) or (O3K_13950 or YP_006779476.1)

122. isohexadecanoyl-CDPdiacylglycerol-serine O-phosphatidyltransferase, EC 2.7.8.8
   CDP-1,2-diisohexadecanoylglycerol (14-methyl-pentadecanoyl, iso-C16) + L-serine => CMP + H+ + Phosphatidylserine (14-methyl-pentadecanoyl, iso-C16)  (cytosol)
   Genes: O3K_06475

123. isohexadecanoyl-phosphatidylserine decarboxylase, EC 4.1.1.65
   H+ + Phosphatidylserine (14-methyl-pentadecanoyl, iso-C16) => CO2 + Phosphatidylethanolamine (14-methyl-pentadecanoyl, iso-C16)  (cytosol)
   Genes: YP_006781222.1 or O3K_22830

124. isoheptadecanoyl-glycerol-3-phosphate O-acyltransferase, EC 2.3.1.15
   Glycerol 3-phosphate + fa11coa, Iso-C17:0 CoA Isoheptadecanoyl-CoA => 1-isoheptadecanoyl-sn-glycerol 3-phosphate (15-methyl-hexadecanoyl, iso-C17) + CoA  (cytosol)
   Genes: (YP_006781379.1 or O3K_23650) or (O3K_15110 and O3K_03655)

125. isoheptadecanoyl-1-acylglycerol-3-phosphate O-acyltransferase, EC 2.3.1.51
   1-isoheptadecanoyl-sn-glycerol 3-phosphate (15-methyl-hexadecanoyl, iso-C17) + fa11coa, Iso-C17:0 CoA Isoheptadecanoyl-CoA => CoA + 1,2-diisoheptadecanoyl-sn-glycerol 3-phosphate (15-methyl-hexadecanoyl, iso-C17)  (cytosol)
   Genes: YP_006777498.1 or O3K_03840

126. isoheptadecanoyl-phosphatidate cytidylyltransferase, EC 2.7.7.41
   CTP + H+ + 1,2-diisoheptadecanoyl-sn-glycerol 3-phosphate (15-methyl-hexadecanoyl, iso-C17) => CDP-1,2-diisoheptadecanoylglycerol (15-methyl-hexadecanoyl, iso-C17) + Diphosphate  (cytosol)
   Genes: O3K_13450 or O3K_20695

127. isoheptadecanoyl-CDPdiacylglycerolsn-glycerol-3-phosphate 3-phosphatidyltransferase, EC 2.7.8.5
   CDP-1,2-diisoheptadecanoylglycerol (15-methyl-hexadecanoyl, iso-C17) + Glycerol 3-phosphate => CMP + H+ + Phosphatidylglycerophosphate (15-methyl-hexadecanoyl, iso-C17)  (cytosol)
   Genes: O3K_10075 or O3K_13455

128. isoheptadecanoyl-Phosphatidylglycerophosphate phosphohydrolase, EC 3.1.3.27
   H2O + Phosphatidylglycerophosphate (15-methyl-hexadecanoyl, iso-C17) => Phosphatidylglycerol (15-methyl-hexadecanoyl, iso-C17) + phosphate  (cytosol)
   Genes: (O3K_19415 or YP_006780554.1) or (O3K_13950 or YP_006779476.1)

129. isoheptadecanoyl-CDPdiacylglycerol-serine O-phosphatidyltransferase, EC 2.7.8.8
   CDP-1,2-diisoheptadecanoylglycerol (15-methyl-hexadecanoyl, iso-C17) + L-serine => CMP + H+ + Phosphatidylserine (15-methyl-hexadecanoyl, iso-C17)  (cytosol)
   Genes: O3K_06475

130. isoheptadecanoyl-phosphatidylserine decarboxylase, EC 4.1.1.65
   H+ + Phosphatidylserine (15-methyl-hexadecanoyl, iso-C17) => CO2 + Phosphatidylethanolamine (15-methyl-hexadecanoyl, iso-C17)  (cytosol)
   Genes: O3K_22830 or YP_006781222.1

131. Glycerol-3-Phosphate Dehydrogenase (NAD), EC 1.1.1.94
   Glycerol 3-phosphate + NAD+ <=> Dihydroxyacetone phosphate + H+ + NADH  (cytosol)
   Genes: O3K_00785 or O3K_00785

132. Alkaline Phosphatase, EC 3.1.3.1
   Dihydroxyacetone phosphate + H2O => glycerone + phosphate  (cytosol)
   Genes: O3K_19595 or YP_006780588.1

133. Acyl-CoA:glycerone-phosphate O-acyltransferase
   Acyl coenzyme A + Dihydroxyacetone phosphate <=> 1-acylglycerone 3-phosphate(2-) + CoA + H+  (cytosol)
   Genes: O3K_23815 or YP_006781412.1

134. glycerol-3-phosphate dehydrogenase (NADP), EC 1.1.1.94
   Glycerol 3-phosphate + NADP+ => Dihydroxyacetone phosphate + H+ + NADPH  (cytosol)
   Genes: O3K_00785 or O3K_00785

135. glycerol-3-phosphate dehydrogenase (ubiquinone-8), EC 1.1.99.5
   Glycerol 3-phosphate + Ubiquinone-8 => Dihydroxyacetone phosphate + Ubiquinol-8  (cytosol)
   Genes: YP_006777117.1

136. glycerol-3-phosphate dehydrogenase (menaquinone-8), EC 1.1.99.5
   Glycerol 3-phosphate + Menaquinone 8 => Dihydroxyacetone phosphate + Menaquinol 8  (cytosol)
   Genes: O3K_01935 or ((O3K_08265 or YP_006778358.1) and O3K_08270)

137. glycerol-3-phosphate dehydrogenase (demethylmenaquinone-8), EC 1.1.99.5
   2-Demethylmenaquinone 8 + Glycerol 3-phosphate => 2-Demethylmenaquinol 8 + Dihydroxyacetone phosphate  (cytosol)
   Genes: O3K_01935 or ((YP_006778358.1 or O3K_08265) and O3K_08270)

138. glycerol 3 phosphate dehydrogenase FAD irreversible
   FAD + Glycerol 3-phosphate => Dihydroxyacetone phosphate + FADH2  (cytosol)
   Genes: (YP_006778358.1 or O3K_08265) or O3K_01935 or O3K_08270 or YP_006777117.1

139. Glycerophosphodiester glycerophosphohydrolase
   Glycerophosphodiester + H2O <=> Glycerol 3-phosphate + H+ + alcohol  (cytosol)
   Genes: YP_006777094.1 or YP_006778361.1

140. Glycerol:NADP+ Oxidoreductase, EC 1.1.1.72
   Glycerol + NADP+ <=> D-Glyceraldehyde + H+ + NADPH  (cytosol)
   Genes: YP_006777504.1

141. Phosphatidylserine syntase (n-C14:0), EC 2.7.8.8
   CDP-1,2-ditetradecanoylglycerol + L-serine => CMP + H+ + phosphatidylserine (ditetradecanoyl, n-C14:0)  (cytosol)
   Genes: O3K_06475

142. Phosphatidylserine decarboxylase (n-C14:0), EC 4.1.1.65
   H+ + phosphatidylserine (ditetradecanoyl, n-C14:0) => CO2 + phosphatidylethanolamine (ditetradecanoyl, n-C14:0)  (cytosol)
   Genes: O3K_22830 or YP_006781222.1

143. N-Acyl-L-amino-acid amidohydrolase
   N-Acyl-L-amino acid + H2O <=> R total + H+ + L-2-Amino acid  (cytosol)
   Genes: YP_006778126.1

144. 6-carboxyhexanoate-CoA ligase, EC 6.2.1.14
   ATP + CoA + Pimelate => AMP + Pimeloyl-CoA + Diphosphate  (cytosol)

145. diacylglycerol kinase (n-C12:0), EC 2.7.1.107
   1,2-Diacyl-sn-glycerol (didodecanoyl, n-C12:0) + ATP => ADP + H+ + 1,2-didodecanoyl-sn-glycerol 3-phosphate  (cytosol)
   Genes: O3K_23645 or YP_006781378.1

146. diacylglycerol kinase (n-C14:0), EC 2.7.1.107
   1,2-Diacyl-sn-glycerol (ditetradecanoyl, n-C14:0) + ATP => ADP + H+ + 1,2-ditetradecanoyl-sn-glycerol 3-phosphate  (cytosol)
   Genes: O3K_23645 or YP_006781378.1

147. diacylglycerol kinase (n-C14:1), EC 2.7.1.107
   1,2-Diacyl-sn-glycerol (ditetradec-7-enoyl, n-C14:1) + ATP => ADP + H+ + 1,2-ditetradec-7-enoyl-sn-glycerol 3-phosphate  (cytosol)
   Genes: YP_006781378.1 or O3K_23645

148. diacylglycerol kinase (n-C16:0), EC 2.7.1.107
   1,2-Diacyl-sn-glycerol (dihexadecanoyl, n-C16:0) + ATP => ADP + H+ + 1,2-dihexadecanoyl-sn-glycerol 3-phosphate  (cytosol)
   Genes: O3K_23645 or YP_006781378.1

149. diacylglycerol kinase (n-C16:1), EC 2.7.1.107
   1,2-Diacyl-sn-glycerol (dihexadec-9-enoyl, n-C16:1) + ATP => ADP + H+ + 1,2-dihexadec-9-enoyl-sn-glycerol 3-phosphate  (cytosol)
   Genes: YP_006781378.1 or O3K_23645

150. diacylglycerol kinase (n-C18:0), EC 2.7.1.107
   1,2-Diacyl-sn-glycerol (dioctadecanoyl, n-C18:0) + ATP => ADP + H+ + 1,2-dioctadecanoyl-sn-glycerol 3-phosphate  (cytosol)
   Genes: YP_006781378.1 or O3K_23645

151. diacylglycerol kinase (n-C18:1), EC 2.7.1.107
   1,2-Diacyl-sn-glycerol (dioctadec-11-enoyl, n-C18:1) + ATP => ADP + H+ + 1,2-dioctadec-11-enoyl-sn-glycerol 3-phosphate  (cytosol)
   Genes: O3K_23645 or YP_006781378.1

152. Ethanolamine-Phosphate Cytidylyltransferase, EC 2.7.7.14
   (2-Aminoethyl)phosphonate + CTP + H+ => CMP-2-aminoethylphosphonate + Diphosphate  (cytosol)
   Genes: O3K_18395

153. Glycerol 1,2-cyclic phosphate 2-glycerophosphohydrolase
   Glycerol 1,2-cyclic phosphate + H2O <=> DL-Glyceryl 1-phosphate  (cytosol)
   Genes: YP_006777094.1 or YP_006778361.1

154. Glycerophosphodiester Phosphodiesterase (Glycerophosphocholine), EC 3.1.4.2, 3.1.4.46
   sn-Glycero-3-phosphocholine + H2O => Choline + Glycerol 3-phosphate + H+  (cytosol)
   Genes: O3K_01820 or O3K_08280 or (YP_006778361.1 or YP_006777094.1)

155. Choline dehydrogenase (NADP)
   Choline + NADP+ <=> betaine aldehyde + H+ + NADPH  (cytosol)
   Genes: O3K_14440 or O3K_13105 or O3K_24485 or O3K_00900 or YP_006776916.1 or O3K_19845 or O3K_22295

156. Phosphatidylcholine:Sterol O-Acyltransferase, EC 2.3.1.43
   cholesterol + Phosphatidylcholine => lysophosphatidylcholine + cholesterol ester  (cytosol)
   Genes: YP_006780169.1 or O3K_17475

157. Lysolecithin 2,3-acylmutase
   2-Acyl-Sn-Glycero-3-Phosphocholine <=> lysophosphatidylcholine  (cytosol)
   Genes: O3K_03060 or YP_006777342.1

158. anteisoheptadecanoyl-Diacylglycerol kinase, EC 2.7.1.107
   1,2-Dianteisoheptadecanoyl-sn-glycerol + ATP => ADP + H+ + 1,2-dianteisoheptadecanoyl-sn-glycerol 3-phosphate (14-methyl-hexadecanoyl, anteiso-C17)  (cytosol)
   Genes: YP_006781378.1 or O3K_23645

159. anteisopentadecanoyl-Diacylglycerol kinase, EC 2.7.1.107
   1,2-Dianteisopentadecanoyl-sn-glycerol + ATP => ADP + H+ + 1,2-dianteisopentadecanoyl-sn-glycerol 3-phosphate (12-methyl-tetradecanoyl, anteiso-C15)  (cytosol)
   Genes: YP_006781378.1 or O3K_23645

160. isoheptadecanoyl-Diacylglycerol kinase, EC 2.7.1.107
   1,2-Diisoheptadecanoyl-sn-glycerol + ATP => ADP + H+ + 1,2-diisoheptadecanoyl-sn-glycerol 3-phosphate (15-methyl-hexadecanoyl, iso-C17)  (cytosol)
   Genes: O3K_23645 or YP_006781378.1

161. isohexadecanoyl-Diacylglycerol kinase, EC 2.7.1.107
   1,2-Diisohexadecanoyl-sn-glycerol + ATP => ADP + H+ + 1,2-diisohexadecanoyl-sn-glycerol 3-phosphate (14-methyl-pentadecanoyl, iso-C16)  (cytosol)
   Genes: YP_006781378.1 or O3K_23645

162. isopentadecanoyl-Diacylglycerol kinase, EC 2.7.1.107
   1,2-Diisopentadecanoyl-sn-glycerol + ATP => ADP + H+ + 1,2-diisopentadecanoyl-sn-glycerol 3-phosphate (13-methyl-tetradecanoyl, iso-C15)  (cytosol)
   Genes: O3K_23645 or YP_006781378.1

163. isotetradecanoyl-Diacylglycerol kinase, EC 2.7.1.107
   1,2-Diisotetradecanoyl-sn-glycerol + ATP => ADP + H+ + 1,2-diisotetradecanoyl-sn-glycerol 3-phosphate (12-methyl-tridecanoyl, iso-C14)  (cytosol)
   Genes: YP_006781378.1 or O3K_23645

164. Lysophospholipase L1 (2-acylglycerophosphoethanolamine, n-C12:0), EC 3.1.1.5
   1-Acyl-sn-glycero-3-phosphoethanolamine (n-C12:0) + H2O => laurate + sn-Glycero-3-phosphoethanolamine + H+  (cytosol)
   Genes: O3K_24730 or YP_006781592.1

165. Glycerophosphodiester phosphodiesterase (Glycerophosphoethanolamine), EC 3.1.4.46
   sn-Glycero-3-phosphoethanolamine + H2O => Ethanolamine + Glycerol 3-phosphate + H+  (cytosol)
   Genes: O3K_01820 or O3K_08280 or (YP_006778361.1 or YP_006777094.1)

166. Lysophospholipase L1 (2-acylglycerophosphoethanolamine, n-C14:0), EC 3.1.1.5
   1-Acyl-sn-glycero-3-phosphoethanolamine (n-C14:0) + H2O => sn-Glycero-3-phosphoethanolamine + H+ + tetradecanoate (n-C14:0)  (cytosol)
   Genes: O3K_24730 or YP_006781592.1

167. Lysophospholipase L1 (2-acylglycerophosphoethanolamine, n-C14:1), EC 3.1.1.5
   1-Acyl-sn-glycero-3-phosphoethanolamine (n-C14:1) + H2O => sn-Glycero-3-phosphoethanolamine + H+ + tetradecenoate (n-C14:1)  (cytosol)
   Genes: YP_006781592.1 or O3K_24730

168. Lysophospholipase L1 (2-acylglycerophosphoethanolamine, n-C16:0), EC 3.1.1.5
   1-Acyl-sn-glycero-3-phosphoethanolamine (n-C16:0) + H2O => sn-Glycero-3-phosphoethanolamine + H+ + Hexadecanoate (n-C16:0)  (cytosol)
   Genes: YP_006781592.1 or O3K_24730

169. Lysophospholipase L1 (2-acylglycerophosphoethanolamine, n-C16:1), EC 3.1.1.5
   1-Acyl-sn-glycero-3-phosphoethanolamine (n-C16:1) + H2O => sn-Glycero-3-phosphoethanolamine + H+ + Hexadecenoate (n-C16:1)  (cytosol)
   Genes: O3K_24730 or YP_006781592.1

170. Lysophospholipase L1 (2-acylglycerophosphoethanolamine, n-C18:0), EC 3.1.1.5
   1-Acyl-sn-glycero-3-phosphoethanolamine (n-C18:0) + H2O => sn-Glycero-3-phosphoethanolamine + H+ + octadecanoate (n-C18:0)  (cytosol)
   Genes: O3K_24730 or YP_006781592.1

171. Lysophospholipase L1 (2-acylglycerophosphoethanolamine, n-C18:1), EC 3.1.1.5
   1-Acyl-sn-glycero-3-phosphoethanolamine (n-C18:1) + H2O => sn-Glycero-3-phosphoethanolamine + H+ + octadecenoate (n-C18:1)  (cytosol)
   Genes: YP_006781592.1 or O3K_24730

172. Lysophospholipase L1 (2-acylglycerophosphoglycerol, n-C12:0), EC 3.1.1.5
   1-Acyl-sn-glycero-3-phosphoglycerol (n-C12:0) + H2O => laurate + Glycerophosphoglycerol + H+  (cytosol)
   Genes: O3K_24730 or YP_006781592.1

173. Glycerophosphodiester phosphodiesterase (Glycerophosphoglycerol), EC 3.1.4.46
   Glycerophosphoglycerol + H2O => Glycerol 3-phosphate + Glycerol + H+  (cytosol)
   Genes: O3K_01820 or O3K_08280

174. Lysophospholipase L1 (2-acylglycerophosphoglycerol, n-C14:0), EC 3.1.1.5
   1-Acyl-sn-glycero-3-phosphoglycerol (n-C14:0) + H2O => Glycerophosphoglycerol + H+ + tetradecanoate (n-C14:0)  (cytosol)
   Genes: O3K_24730 or YP_006781592.1

175. Lysophospholipase L1 (2-acylglycerophosphoglycerol, n-C14:1), EC 3.1.1.5
   1-Acyl-sn-glycero-3-phosphoglycerol (n-C14:1) + H2O => Glycerophosphoglycerol + H+ + tetradecenoate (n-C14:1)  (cytosol)
   Genes: O3K_24730 or YP_006781592.1

176. Lysophospholipase L1 (2-acylglycerophosphoglycerol, n-C16:0), EC 3.1.1.5
   1-Acyl-sn-glycero-3-phosphoglycerol (n-C16:0) + H2O => Glycerophosphoglycerol + H+ + Hexadecanoate (n-C16:0)  (cytosol)
   Genes: YP_006781592.1 or O3K_24730

177. Lysophospholipase L1 (2-acylglycerophosphoglycerol, n-C16:1), EC 3.1.1.5
   1-Acyl-sn-glycero-3-phosphoglycerol (n-C16:1) + H2O => Glycerophosphoglycerol + H+ + Hexadecenoate (n-C16:1)  (cytosol)
   Genes: O3K_24730 or YP_006781592.1

178. Lysophospholipase L1 (2-acylglycerophosphoglycerol, n-C18:0), EC 3.1.1.5
   1-Acyl-sn-glycero-3-phosphoglycerol (n-C18:0) + H2O => Glycerophosphoglycerol + H+ + octadecanoate (n-C18:0)  (cytosol)
   Genes: O3K_24730 or YP_006781592.1

179. Lysophospholipase L1 (2-acylglycerophosphoglycerol, n-C18:1), EC 3.1.1.5
   1-Acyl-sn-glycero-3-phosphoglycerol (n-C18:1) + H2O => Glycerophosphoglycerol + H+ + octadecenoate (n-C18:1)  (cytosol)
   Genes: YP_006781592.1 or O3K_24730

180. Lysophospholipase L2 (2-acylglycerophosphotidate, n-C12:0), EC 3.1.1.5
   2-dodecanoyl-sn-glycerol 3-phosphate + H2O => laurate + Glycerol 3-phosphate + 2 H+  (cytosol)
   Genes: YP_006781592.1 or O3K_24730

181. Lysophospholipase L2 (2-acylglycerophosphotidate, n-C14:0), EC 3.1.1.5
   2-tetradecanoyl-sn-glycerol 3-phosphate + H2O => Glycerol 3-phosphate + 2 H+ + tetradecanoate (n-C14:0)  (cytosol)
   Genes: YP_006781592.1 or O3K_24730

182. Lysophospholipase L2 (2-acylglycerophosphotidate, n-C14:1), EC 3.1.1.5
   2-tetradec-7-enoyl-sn-glycerol 3-phosphate + H2O => Glycerol 3-phosphate + 2 H+ + tetradecenoate (n-C14:1)  (cytosol)
   Genes: O3K_24730 or YP_006781592.1

183. Lysophospholipase L2 (2-acylglycerophosphotidate, n-C16:0), EC 3.1.1.5
   2-hexadecanoyl-sn-glycerol 3-phosphate + H2O => Glycerol 3-phosphate + 2 H+ + Hexadecanoate (n-C16:0)  (cytosol)
   Genes: YP_006781592.1 or O3K_24730

184. Lysophospholipase L2 (2-acylglycerophosphotidate, n-C16:1), EC 3.1.1.5
   2-hexadec-9-enoyl-sn-glycerol 3-phosphate + H2O => Glycerol 3-phosphate + 2 H+ + Hexadecenoate (n-C16:1)  (cytosol)
   Genes: O3K_24730 or YP_006781592.1

185. Lysophospholipase L2 (2-acylglycerophosphotidate, n-C18:0), EC 3.1.1.5
   2-octadecanoyl-sn-glycerol 3-phosphate + H2O => Glycerol 3-phosphate + 2 H+ + octadecanoate (n-C18:0)  (cytosol)
   Genes: YP_006781592.1 or O3K_24730

186. Lysophospholipase L2 (2-acylglycerophosphotidate, n-C18:1), EC 3.1.1.5
   2-octadec-11-enoyl-sn-glycerol 3-phosphate + H2O => Glycerol 3-phosphate + 2 H+ + octadecenoate (n-C18:1)  (cytosol)
   Genes: YP_006781592.1 or O3K_24730

187. Lysophospholipase L2 (2-acylglycerophosphoethanolamine, n-C12:0), EC 3.1.1.5
   2-Acyl-sn-glycero-3-phosphoethanolamine (n-C12:0) + H2O => laurate + sn-Glycero-3-phosphoethanolamine + H+  (cytosol)
   Genes: O3K_24730 or YP_006781592.1

188. Lysophospholipase L2 (2-acylglycerophosphoethanolamine, n-C14:0), EC 3.1.1.5
   2-Acyl-sn-glycero-3-phosphoethanolamine (n-C14:0) + H2O => sn-Glycero-3-phosphoethanolamine + H+ + tetradecanoate (n-C14:0)  (cytosol)
   Genes: O3K_24730 or YP_006781592.1

189. Lysophospholipase L2 (2-acylglycerophosphoethanolamine, n-C14:1), EC 3.1.1.5
   2-Acyl-sn-glycero-3-phosphoethanolamine (n-C14:1) + H2O => sn-Glycero-3-phosphoethanolamine + H+ + tetradecenoate (n-C14:1)  (cytosol)
   Genes: O3K_24730 or YP_006781592.1

190. Lysophospholipase L2 (2-acylglycerophosphoethanolamine, n-C16:0), EC 3.1.1.5
   2-Acyl-sn-glycero-3-phosphoethanolamine (n-C16:0) + H2O => sn-Glycero-3-phosphoethanolamine + H+ + Hexadecanoate (n-C16:0)  (cytosol)
   Genes: O3K_24730 or YP_006781592.1

191. Lysophospholipase L2 (2-acylglycerophosphoethanolamine, n-C16:1), EC 3.1.1.5
   2-Acyl-sn-glycero-3-phosphoethanolamine (n-C16:1) + H2O => sn-Glycero-3-phosphoethanolamine + H+ + Hexadecenoate (n-C16:1)  (cytosol)
   Genes: YP_006781592.1 or O3K_24730

192. Lysophospholipase L2 (2-acylglycerophosphoethanolamine, n-C18:0), EC 3.1.1.5
   2-Acyl-sn-glycero-3-phosphoethanolamine (n-C18:0) + H2O => sn-Glycero-3-phosphoethanolamine + H+ + octadecanoate (n-C18:0)  (cytosol)
   Genes: YP_006781592.1 or O3K_24730

193. Lysophospholipase L2 (2-acylglycerophosphoethanolamine, n-C18:1), EC 3.1.1.5
   2-Acyl-sn-glycero-3-phosphoethanolamine (n-C18:1) + H2O => sn-Glycero-3-phosphoethanolamine + H+ + octadecenoate (n-C18:1)  (cytosol)
   Genes: YP_006781592.1 or O3K_24730

194. Lysophospholipase L2 (2-acylglycerophosphoglycerol, n-C12:0), EC 3.1.1.5
   2-Acyl-sn-glycero-3-phosphoglycerol (n-C12:0) + H2O => laurate + Glycerophosphoglycerol + H+  (cytosol)
   Genes: YP_006781592.1 or O3K_24730

195. Lysophospholipase L2 (2-acylglycerophosphoglycerol, n-C14:0), EC 3.1.1.5
   2-Acyl-sn-glycero-3-phosphoglycerol (n-C14:0) + H2O => Glycerophosphoglycerol + H+ + tetradecanoate (n-C14:0)  (cytosol)
   Genes: O3K_24730 or YP_006781592.1

196. Lysophospholipase L2 (2-acylglycerophosphoglycerol, n-C14:1), EC 3.1.1.5
   2-Acyl-sn-glycero-3-phosphoglycerol (n-C14:1) + H2O => Glycerophosphoglycerol + H+ + tetradecenoate (n-C14:1)  (cytosol)
   Genes: O3K_24730 or YP_006781592.1

197. Lysophospholipase L2 (2-acylglycerophosphoglycerol, n-C16:0), EC 3.1.1.5
   2-Acyl-sn-glycero-3-phosphoglycerol (n-C16:0) + H2O => Glycerophosphoglycerol + H+ + Hexadecanoate (n-C16:0)  (cytosol)
   Genes: O3K_24730 or YP_006781592.1

198. Lysophospholipase L2 (2-acylglycerophosphoglycerol, n-C16:1), EC 3.1.1.5
   2-Acyl-sn-glycero-3-phosphoglycerol (n-C16:1) + H2O => Glycerophosphoglycerol + H+ + Hexadecenoate (n-C16:1)  (cytosol)
   Genes: O3K_24730 or YP_006781592.1

199. Lysophospholipase L2 (2-acylglycerophosphoglycerol, n-C18:0), EC 3.1.1.5
   2-Acyl-sn-glycero-3-phosphoglycerol (n-C18:0) + H2O => Glycerophosphoglycerol + H+ + octadecanoate (n-C18:0)  (cytosol)
   Genes: YP_006781592.1 or O3K_24730

200. Lysophospholipase L2 (2-acylglycerophosphoglycerol, n-C18:1), EC 3.1.1.5
   2-Acyl-sn-glycero-3-phosphoglycerol (n-C18:1) + H2O => Glycerophosphoglycerol + H+ + octadecenoate (n-C18:1)  (cytosol)
   Genes: O3K_24730 or YP_006781592.1

201. CTP:N-methylethanolamine-phosphate cytidylyltransferase
   N-methylethanolaminium phosphate(1-) + CTP + H+ <=> CDP-N-methylethanolamine + Diphosphate  (cytosol)
   Genes: O3K_05795 or YP_006777871.1

202. Serine-phosphoethanolamine ethanolaminephosphohydrolase
   H2O + Serine phosphoethanolamine <=> O-phosphonatoethanaminium(1-) + H+ + L-serine  (cytosol)
   Genes: O3K_03785

203. Phosphoethanolamine Cytidyltransferase, EC 2.7.7.14
   CTP + O-phosphonatoethanaminium(1-) + H+ => CDP-ethanolamine(1-) + Diphosphate  (cytosol)
   Genes: O3K_18395

204. Alkyl Acylglycerol Phosphoethanolamine Transferase
   1-alkyl 2-acylglycerol + CDP-ethanolamine(1-) + H+ => 1-alkyl 2-acylglycerol 3-phosphoethanolamine + CMP + H2O  (cytosol)
   Genes: O3K_21120 or YP_006780888.1

Subsystem: Glycerophospholipid metabolism